Tepidimicrobiaceae_MAG_04__testmultiplegenomes_RAST_fbamodel_SEED_model (TheMEMOLab/SalmonMicrobialGenomeAtlas_SMGA): Reactions with no subsystem (part 1 of 2)
Organism: an organism or community that the file does not name
161 reactions and 182 genes.

1. lactate oxidation (rxn08792_c0), EC 1.1.2.3
   L-Lactate + Ubiquinone-8 → Pyruvate + Ubiquinol-8  (cytosol_0)
   Genes: Tepidimicrobiaceae_MAG_04__testmultiplegenomes.RAST.CDS.892

2. UTP pyruvate 2 O phosphotransferase (rxn00460_c0), EC 2.7.1.40
   Pyruvate + UTP → UDP + Phosphoenolpyruvate + H+  (cytosol_0)
   Genes: Tepidimicrobiaceae_MAG_04__testmultiplegenomes.RAST.CDS.1834

3. CTP pyruvate 2 O phosphotransferase (rxn00411_c0), EC 2.7.1.40
   Pyruvate + CTP → Phosphoenolpyruvate + H+ + CDP  (cytosol_0)
   Genes: Tepidimicrobiaceae_MAG_04__testmultiplegenomes.RAST.CDS.1834

4. 3 deoxy D manno octulosonate D arabinose lyase pyruvate forming (rxn01151_c0), EC 4.1.2.23
   Pyruvate + D-Arabinose → KDO  (cytosol_0)
   Genes: unknown gene

5. L-Lactate dehydrogenase (menaquinone) (rxn08793_c0), EC 1.1.2.3
   L-Lactate + Menaquinone 8 → Pyruvate + Menaquinol 8  (cytosol_0)
   Genes: Tepidimicrobiaceae_MAG_04__testmultiplegenomes.RAST.CDS.892

6. D glucose 6 phosphate aldose ketose isomerase (rxn00558_c0), EC 5.3.1.9
   D-glucose-6-phosphate ⇌ D-fructose-6-phosphate  (cytosol_0)
   Genes: Tepidimicrobiaceae_MAG_04__testmultiplegenomes.RAST.CDS.998

7. Dihydrolipoamide:NAD+ oxidoreductase (rxn01241_c0), EC 1.8.1.4
   NAD + Dihydrolipoamide ⇌ NADH + H+ + Lipoamide  (cytosol_0)
   Genes: Tepidimicrobiaceae_MAG_04__testmultiplegenomes.RAST.CDS.1497

8. palmitoyl-lipoteichoic acid synthesis (n=24), linked, glucose substituted (rxn10298_c0), EC 2.4.1.52
   24 UDP-glucose + Palmitoyllipoteichoic acid (n=24), linked, unsubstituted ⇌ 24 UDP + Palmitoyllipoteichoic acid (n=24), linked, glucose substituted  (cytosol_0)
   Genes: Tepidimicrobiaceae_MAG_04__testmultiplegenomes.RAST.CDS.944 or Tepidimicrobiaceae_MAG_04__testmultiplegenomes.RAST.CDS.1228

9. Acyl carrier protein acetyltransferase (rxn05457_c0)
   CoA + Myristoyl-ACP ⇌ Myristoyl-CoA + ACP  (cytosol_0)
   Genes: Tepidimicrobiaceae_MAG_04__testmultiplegenomes.RAST.CDS.18

10. stearyl-ACP:[acyl-carrier-protein] transferase (rxn05459_c0), EC 2.3.1.3
   CoA + H+ + Octodecanoyl-ACP ⇌ strcoa + ACP  (cytosol_0)
   Genes: Tepidimicrobiaceae_MAG_04__testmultiplegenomes.RAST.CDS.18

11. acyl-[acyl-carrier-protein] synthetase  (n-C16:1) (rxn08017_c0), EC 6.2.1.20
   ATP + ACP + hexadecenoate → PPi + AMP + 2 H+ + Hexadecenoyl-ACP  (cytosol_0)
   Genes: Tepidimicrobiaceae_MAG_04__testmultiplegenomes.RAST.CDS.874 or Tepidimicrobiaceae_MAG_04__testmultiplegenomes.RAST.CDS.866

12. laurate acyl carrier protein ligase (rxn08020_c0), EC 6.2.1.20
   ATP + ddca + ACP → PPi + AMP + H+ + Dodecanoyl-ACP  (cytosol_0)
   Genes: Tepidimicrobiaceae_MAG_04__testmultiplegenomes.RAST.CDS.866 or Tepidimicrobiaceae_MAG_04__testmultiplegenomes.RAST.CDS.874

13. glycerol-3-phosphate acyltransferase (C12:0) (rxn08546_c0), EC 2.3.1.15
   Glycerol-3-phosphate + Dodecanoyl-ACP → ACP + 1-dodecanoyl-sn-glycerol 3-phosphate  (cytosol_0)
   Genes: Tepidimicrobiaceae_MAG_04__testmultiplegenomes.RAST.CDS.866 or Tepidimicrobiaceae_MAG_04__testmultiplegenomes.RAST.CDS.874

14. acyl-[acyl-carrier-protein] synthetase  (n-C14:1) (rxn08015_c0), EC 6.2.1.20
   ATP + ACP + tetradecenoate → PPi + AMP + 2 H+ + Tetradecenoyl-ACP  (cytosol_0)
   Genes: Tepidimicrobiaceae_MAG_04__testmultiplegenomes.RAST.CDS.874 or Tepidimicrobiaceae_MAG_04__testmultiplegenomes.RAST.CDS.866

15. glycerol-3-phosphate acyltransferase (C14:1) (rxn08548_c0), EC 2.3.1.15
   2 H+ + Glycerol-3-phosphate + Tetradecenoyl-ACP → ACP + 1-tetradec-7-enoyl-sn-glycerol 3-phosphate  (cytosol_0)
   Genes: Tepidimicrobiaceae_MAG_04__testmultiplegenomes.RAST.CDS.874 or Tepidimicrobiaceae_MAG_04__testmultiplegenomes.RAST.CDS.866

16. GramNegativeBiomass auto biomass (bio1)
   0.00280616 NADP + 0.00280616 Menaquinone 8 + 0.00280616 fe3 + 0.154519 L-Phenylalanine + 0.127801 L-Methionine + 0.0311453 Stearoylcardiolipin (B. subtilis) + 0.219088 L-Glutamine + 0.0792636 L-Histidine + 0.352233 L-Valine + 0.00280616 Ca2+ + 0.179456 L-Serine + 0.0250106 core oligosaccharide lipid A + 0.00280616 CoA + 0.0472019 L-Tryptophan + 0.00280616 TPP + 0.211073 L-Threonine + 0.0311453 phosphatidylethanolamine dioctadecanoyl + 0.00280616 Pyridoxal phosphate + 0.00280616 Cl- + 0.0908319 UTP + 0.0208301 dATP + 0.0841036 CTP + 0.00280616 Heme + 0.0761465 L-Cysteine + 0.200831 L-Aspartate + 0.00280616 Spermidine + 0.00280616 K+ + 0.0250106 Bactoprenyl diphosphate + 0.00280616 S-Adenosyl-L-methionine + 0.00280616 Zn2+ + 0.00280616 2-Demethylmenaquinone 8 + 0.200831 L-Asparagine + 0.00280616 Mn2+ + 40.1102 ATP + 0.0250106 Peptidoglycan polymer (n subunits) + 0.246697 L-Arginine + 0.00280616 Calomide + 0.00280616 Mg + 0.00280616 Sulfate + 0.0112162 dGTP + 0.00280616 Putrescine + 0.0208301 TTP + 0.00280616 Riboflavin + 0.00280616 NAD + 0.50987 Glycine + 0.120677 L-Tyrosine + DNA replication + 0.219088 L-Glutamate + 35.5403 H2O + Protein biosynthesis + 0.00280616 ACP + 0.0112162 dCTP + 0.00280616 Tetrahydrofolate + 0.285438 L-Lysine + 0.00280616 Ubiquinone-8 + 0.00280616 10-Formyltetrahydrofolate + 0.0311453 Phosphatidylglycerol dioctadecanoyl + 0.00280616 Co2+ + 0.427934 L-Alanine + 0.00280616 UDP-N-acetylglucosamine + 0.184355 L-Proline + 0.00280616 FMN + 0.135407 GTP + 0.00280616 Siroheme + 0.00280616 Fe2+ + 0.241799 L-Isoleucine + 0.375389 L-Leucine + 0.00280616 FAD + 0.00280616 GSH + 0.00280616 BIOT + 0.00280616 5-Methyltetrahydrofolate + RNA transcription + 0.00280616 Cu2+ → 0.484611 PPi + 0.00280616 Cobinamide + 40 H+ + 0.00280616 apo-ACP + 0.00280616 Dimethylbenzimidazole + Biomass + 39.9972 Phosphate + 0.0250106 Peptidoglycan polymer (n-1 subunits) + 40 ADP  (cytosol_0)

17. Peptidoglycan subunit synthesis (rxn10199_c0)
   Undecaprenyl-diphospho-N-acetylmuramoyl--N-acetylglucosamine-L-ala-D-glu-meso-2-6-diaminopimeloyl-D-ala-D-ala + Peptidoglycan polymer (n-1 subunits) ⇌ Bactoprenyl diphosphate + Peptidoglycan polymer (n subunits)  (cytosol_0)
   Genes: Tepidimicrobiaceae_MAG_04__testmultiplegenomes.RAST.CDS.188 or Tepidimicrobiaceae_MAG_04__testmultiplegenomes.RAST.CDS.1050

18. DNA replication (rxn13783_c0)
   → DNA replication  (cytosol_0)
   Genes: (Tepidimicrobiaceae_MAG_04__testmultiplegenomes.RAST.CDS.92 or Tepidimicrobiaceae_MAG_04__testmultiplegenomes.RAST.CDS.2016) or (Tepidimicrobiaceae_MAG_04__testmultiplegenomes.RAST.CDS.1646 and Tepidimicrobiaceae_MAG_04__testmultiplegenomes.RAST.CDS.1650 and (Tepidimicrobiaceae_MAG_04__testmultiplegenomes.RAST.CDS.1288 or Tepidimicrobiaceae_MAG_04__testmultiplegenomes.RAST.CDS.1927) and Tepidimicrobiaceae_MAG_04__testmultiplegenomes.RAST.CDS.1256 and (Tepidimicrobiaceae_MAG_04__testmultiplegenomes.RAST.CDS.315 or Tepidimicrobiaceae_MAG_04__testmultiplegenomes.RAST.CDS.1367) and Tepidimicrobiaceae_MAG_04__testmultiplegenomes.RAST.CDS.1560 and Tepidimicrobiaceae_MAG_04__testmultiplegenomes.RAST.CDS.644 and Tepidimicrobiaceae_MAG_04__testmultiplegenomes.RAST.CDS.2189 and Tepidimicrobiaceae_MAG_04__testmultiplegenomes.RAST.CDS.1651 and Tepidimicrobiaceae_MAG_04__testmultiplegenomes.RAST.CDS.1831 and Tepidimicrobiaceae_MAG_04__testmultiplegenomes.RAST.CDS.335 and Tepidimicrobiaceae_MAG_04__testmultiplegenomes.RAST.CDS.1645 and Tepidimicrobiaceae_MAG_04__testmultiplegenomes.RAST.CDS.863) or Tepidimicrobiaceae_MAG_04__testmultiplegenomes.RAST.CDS.1033

19. aminopeptidase (rxn12637_c0), EC 3.4.13.18
   H2O + gly-asp-L ⇌ Glycine + L-Aspartate  (cytosol_0)
   Genes: Tepidimicrobiaceae_MAG_04__testmultiplegenomes.RAST.CDS.1577 or Tepidimicrobiaceae_MAG_04__testmultiplegenomes.RAST.CDS.581 or (Tepidimicrobiaceae_MAG_04__testmultiplegenomes.RAST.CDS.1629 or Tepidimicrobiaceae_MAG_04__testmultiplegenomes.RAST.CDS.1206 or Tepidimicrobiaceae_MAG_04__testmultiplegenomes.RAST.CDS.1207) or Tepidimicrobiaceae_MAG_04__testmultiplegenomes.RAST.CDS.581

20. Gly-Phe aminopeptidase (rxn12846_c0), EC 3.4.11.2
   H2O + Gly-Phe ⇌ Glycine + L-Phenylalanine  (cytosol_0)
   Genes: Tepidimicrobiaceae_MAG_04__testmultiplegenomes.RAST.CDS.1577 or Tepidimicrobiaceae_MAG_04__testmultiplegenomes.RAST.CDS.581 or (Tepidimicrobiaceae_MAG_04__testmultiplegenomes.RAST.CDS.1207 or Tepidimicrobiaceae_MAG_04__testmultiplegenomes.RAST.CDS.1206 or Tepidimicrobiaceae_MAG_04__testmultiplegenomes.RAST.CDS.1629) or Tepidimicrobiaceae_MAG_04__testmultiplegenomes.RAST.CDS.581

21. aminopeptidase (rxn12641_c0), EC 3.4.13.18
   H2O + L-alanylglycine ⇌ Glycine + L-Alanine  (cytosol_0)
   Genes: Tepidimicrobiaceae_MAG_04__testmultiplegenomes.RAST.CDS.1577 or Tepidimicrobiaceae_MAG_04__testmultiplegenomes.RAST.CDS.581 or (Tepidimicrobiaceae_MAG_04__testmultiplegenomes.RAST.CDS.1207 or Tepidimicrobiaceae_MAG_04__testmultiplegenomes.RAST.CDS.1629 or Tepidimicrobiaceae_MAG_04__testmultiplegenomes.RAST.CDS.1206) or Tepidimicrobiaceae_MAG_04__testmultiplegenomes.RAST.CDS.581

22. Gly-Try aminopeptidase (rxn12847_c0), EC 3.4.11.2
   H2O + Gly-Tyr ⇌ Glycine + L-Tyrosine  (cytosol_0)
   Genes: Tepidimicrobiaceae_MAG_04__testmultiplegenomes.RAST.CDS.1577 or Tepidimicrobiaceae_MAG_04__testmultiplegenomes.RAST.CDS.581 or (Tepidimicrobiaceae_MAG_04__testmultiplegenomes.RAST.CDS.1206 or Tepidimicrobiaceae_MAG_04__testmultiplegenomes.RAST.CDS.1629 or Tepidimicrobiaceae_MAG_04__testmultiplegenomes.RAST.CDS.1207) or Tepidimicrobiaceae_MAG_04__testmultiplegenomes.RAST.CDS.581

23. aminopeptidase (rxn12646_c0), EC 3.4.13.18
   H2O + Gly-Gln ⇌ Glycine + L-Glutamine  (cytosol_0)
   Genes: Tepidimicrobiaceae_MAG_04__testmultiplegenomes.RAST.CDS.1577 or Tepidimicrobiaceae_MAG_04__testmultiplegenomes.RAST.CDS.581 or (Tepidimicrobiaceae_MAG_04__testmultiplegenomes.RAST.CDS.1207 or Tepidimicrobiaceae_MAG_04__testmultiplegenomes.RAST.CDS.1206 or Tepidimicrobiaceae_MAG_04__testmultiplegenomes.RAST.CDS.1629) or Tepidimicrobiaceae_MAG_04__testmultiplegenomes.RAST.CDS.581

24. Gly-Cys aminopeptidase (rxn12844_c0), EC 3.4.11.2
   H2O + Gly-Cys ⇌ Glycine + L-Cysteine  (cytosol_0)
   Genes: Tepidimicrobiaceae_MAG_04__testmultiplegenomes.RAST.CDS.1577 or Tepidimicrobiaceae_MAG_04__testmultiplegenomes.RAST.CDS.581 or (Tepidimicrobiaceae_MAG_04__testmultiplegenomes.RAST.CDS.1206 or Tepidimicrobiaceae_MAG_04__testmultiplegenomes.RAST.CDS.1629 or Tepidimicrobiaceae_MAG_04__testmultiplegenomes.RAST.CDS.1207) or Tepidimicrobiaceae_MAG_04__testmultiplegenomes.RAST.CDS.581

25. methionyl aminopeptidase (rxn12634_c0)
   H2O + gly-glu-L ⇌ L-Glutamate + Glycine  (cytosol_0)
   Genes: Tepidimicrobiaceae_MAG_04__testmultiplegenomes.RAST.CDS.1577 or Tepidimicrobiaceae_MAG_04__testmultiplegenomes.RAST.CDS.581 or (Tepidimicrobiaceae_MAG_04__testmultiplegenomes.RAST.CDS.1207 or Tepidimicrobiaceae_MAG_04__testmultiplegenomes.RAST.CDS.1206 or Tepidimicrobiaceae_MAG_04__testmultiplegenomes.RAST.CDS.1629) or Tepidimicrobiaceae_MAG_04__testmultiplegenomes.RAST.CDS.581

26. 10-Formyltetrahydrofolate:L-glutamate ligase (ADP-forming) (rxn01210_c0), EC 6.3.2.12, 6.3.2.17
   ATP + L-Glutamate + 10-Formyltetrahydrofolate → ADP + Phosphate + H+ + 10-Formyl-THF-L-glutamate  (cytosol_0)
   Genes: Tepidimicrobiaceae_MAG_04__testmultiplegenomes.RAST.CDS.1248 and Tepidimicrobiaceae_MAG_04__testmultiplegenomes.RAST.CDS.1248

27. methionyl aminopeptidase (rxn12640_c0)
   H2O + ala-L-glu-L ⇌ L-Glutamate + L-Alanine  (cytosol_0)
   Genes: Tepidimicrobiaceae_MAG_04__testmultiplegenomes.RAST.CDS.1577 or Tepidimicrobiaceae_MAG_04__testmultiplegenomes.RAST.CDS.581 or (Tepidimicrobiaceae_MAG_04__testmultiplegenomes.RAST.CDS.1206 or Tepidimicrobiaceae_MAG_04__testmultiplegenomes.RAST.CDS.1629 or Tepidimicrobiaceae_MAG_04__testmultiplegenomes.RAST.CDS.1207) or Tepidimicrobiaceae_MAG_04__testmultiplegenomes.RAST.CDS.581

28. gamma glutamyltranspeptidase family protein (rxn02792_c0), EC 2.3.2.2
   L-Glutamate + H+ + L-3-Cyanoalanine → H2O + CO2 + gamma-Glutamyl-3-aminopropiononitrile  (cytosol_0)
   Genes: Tepidimicrobiaceae_MAG_04__testmultiplegenomes.RAST.CDS.37 or Tepidimicrobiaceae_MAG_04__testmultiplegenomes.RAST.CDS.1764

29. methionyl aminopeptidase (rxn12644_c0)
   H2O + ala-L-Thr-L ⇌ L-Alanine + L-Threonine  (cytosol_0)
   Genes: Tepidimicrobiaceae_MAG_04__testmultiplegenomes.RAST.CDS.1577 or Tepidimicrobiaceae_MAG_04__testmultiplegenomes.RAST.CDS.581 or (Tepidimicrobiaceae_MAG_04__testmultiplegenomes.RAST.CDS.1207 or Tepidimicrobiaceae_MAG_04__testmultiplegenomes.RAST.CDS.1206 or Tepidimicrobiaceae_MAG_04__testmultiplegenomes.RAST.CDS.1629) or Tepidimicrobiaceae_MAG_04__testmultiplegenomes.RAST.CDS.581

30. aminopeptidase (rxn12639_c0), EC 3.4.13.18
   H2O + Ala-Gln ⇌ L-Alanine + L-Glutamine  (cytosol_0)
   Genes: Tepidimicrobiaceae_MAG_04__testmultiplegenomes.RAST.CDS.1577 or Tepidimicrobiaceae_MAG_04__testmultiplegenomes.RAST.CDS.581 or (Tepidimicrobiaceae_MAG_04__testmultiplegenomes.RAST.CDS.1206 or Tepidimicrobiaceae_MAG_04__testmultiplegenomes.RAST.CDS.1629 or Tepidimicrobiaceae_MAG_04__testmultiplegenomes.RAST.CDS.1207) or Tepidimicrobiaceae_MAG_04__testmultiplegenomes.RAST.CDS.581

31. aminopeptidase (rxn12633_c0), EC 3.4.13.18
   H2O + ala-L-asp-L ⇌ L-Alanine + L-Aspartate  (cytosol_0)
   Genes: Tepidimicrobiaceae_MAG_04__testmultiplegenomes.RAST.CDS.1577 or Tepidimicrobiaceae_MAG_04__testmultiplegenomes.RAST.CDS.581 or (Tepidimicrobiaceae_MAG_04__testmultiplegenomes.RAST.CDS.1206 or Tepidimicrobiaceae_MAG_04__testmultiplegenomes.RAST.CDS.1629 or Tepidimicrobiaceae_MAG_04__testmultiplegenomes.RAST.CDS.1207) or Tepidimicrobiaceae_MAG_04__testmultiplegenomes.RAST.CDS.581

32. aminopeptidase (rxn12642_c0), EC 3.4.13.18
   H2O + Ala-His ⇌ L-Alanine + L-Histidine  (cytosol_0)
   Genes: Tepidimicrobiaceae_MAG_04__testmultiplegenomes.RAST.CDS.1577 or Tepidimicrobiaceae_MAG_04__testmultiplegenomes.RAST.CDS.581 or (Tepidimicrobiaceae_MAG_04__testmultiplegenomes.RAST.CDS.1207 or Tepidimicrobiaceae_MAG_04__testmultiplegenomes.RAST.CDS.1206 or Tepidimicrobiaceae_MAG_04__testmultiplegenomes.RAST.CDS.1629) or Tepidimicrobiaceae_MAG_04__testmultiplegenomes.RAST.CDS.581

33. methionyl aminopeptidase (rxn12636_c0)
   H2O + H+ + met-L-ala-L ⇌ L-Alanine + L-Methionine  (cytosol_0)
   Genes: Tepidimicrobiaceae_MAG_04__testmultiplegenomes.RAST.CDS.1577 or Tepidimicrobiaceae_MAG_04__testmultiplegenomes.RAST.CDS.581 or (Tepidimicrobiaceae_MAG_04__testmultiplegenomes.RAST.CDS.1207 or Tepidimicrobiaceae_MAG_04__testmultiplegenomes.RAST.CDS.1629 or Tepidimicrobiaceae_MAG_04__testmultiplegenomes.RAST.CDS.1206) or Tepidimicrobiaceae_MAG_04__testmultiplegenomes.RAST.CDS.581

34. L methionine thioredoxin disulfide S oxidoreductase L methionine R S oxide forming (rxn07439_c0), EC 1.8.4.14
   H2O + L-Methionine + trdox ⇌ trdrd + L-Methionine (R)-S-oxide  (cytosol_0)
   Genes: Tepidimicrobiaceae_MAG_04__testmultiplegenomes.RAST.CDS.1890 or Tepidimicrobiaceae_MAG_04__testmultiplegenomes.RAST.CDS.1967

35. O3 acetyl L serine thiosulfate 2 amino 2 carboxyethyltransferase reducing L cysteine forming (rxn05733_c0), EC 2.5.1.47, 2.5.1.49
   H2S2O3 + O-Acetyl-L-serine + trdrd → Acetate + H+ + Sulfite + L-Cysteine + trdox  (cytosol_0)
   Genes: Tepidimicrobiaceae_MAG_04__testmultiplegenomes.RAST.CDS.1788

36. peptide-methionine:thioredoxin-disulfide S-oxidoreductase (rxn07438_c0), EC 1.8.4.12
   H2O + trdox + Peptide-L-methionine ⇌ trdrd + Peptide-L-methionine (R)-S-oxide  (cytosol_0)
   Genes: Tepidimicrobiaceae_MAG_04__testmultiplegenomes.RAST.CDS.1229

37. aminopeptidase (rxn12635_c0), EC 3.4.13.18
   H2O + Gly-Met ⇌ Glycine + L-Methionine  (cytosol_0)
   Genes: Tepidimicrobiaceae_MAG_04__testmultiplegenomes.RAST.CDS.1577 or Tepidimicrobiaceae_MAG_04__testmultiplegenomes.RAST.CDS.581 or (Tepidimicrobiaceae_MAG_04__testmultiplegenomes.RAST.CDS.1207 or Tepidimicrobiaceae_MAG_04__testmultiplegenomes.RAST.CDS.1629 or Tepidimicrobiaceae_MAG_04__testmultiplegenomes.RAST.CDS.1206) or Tepidimicrobiaceae_MAG_04__testmultiplegenomes.RAST.CDS.581

38. Gly-Leu aminopeptidase (rxn12845_c0), EC 3.4.11.2
   H2O + Gly-Leu ⇌ Glycine + L-Leucine  (cytosol_0)
   Genes: Tepidimicrobiaceae_MAG_04__testmultiplegenomes.RAST.CDS.1577 or Tepidimicrobiaceae_MAG_04__testmultiplegenomes.RAST.CDS.581 or (Tepidimicrobiaceae_MAG_04__testmultiplegenomes.RAST.CDS.1207 or Tepidimicrobiaceae_MAG_04__testmultiplegenomes.RAST.CDS.1629 or Tepidimicrobiaceae_MAG_04__testmultiplegenomes.RAST.CDS.1206) or Tepidimicrobiaceae_MAG_04__testmultiplegenomes.RAST.CDS.581

39. methionyl aminopeptidase (rxn12645_c0)
   H2O + gly-asn-L ⇌ Glycine + L-Asparagine  (cytosol_0)
   Genes: Tepidimicrobiaceae_MAG_04__testmultiplegenomes.RAST.CDS.1577 or Tepidimicrobiaceae_MAG_04__testmultiplegenomes.RAST.CDS.581 or (Tepidimicrobiaceae_MAG_04__testmultiplegenomes.RAST.CDS.1207 or Tepidimicrobiaceae_MAG_04__testmultiplegenomes.RAST.CDS.1629 or Tepidimicrobiaceae_MAG_04__testmultiplegenomes.RAST.CDS.1206) or Tepidimicrobiaceae_MAG_04__testmultiplegenomes.RAST.CDS.581

40. diacylglycerol kinase (n-C14:1) (rxn08296_c0), EC 2.7.1.107
   ATP + 1,2-Diacyl-sn-glycerol ditetradec-7-enoyl → ADP + 1,2-ditetradec-7-enoyl-sn-glycerol 3-phosphate  (cytosol_0)
   Genes: Tepidimicrobiaceae_MAG_04__testmultiplegenomes.RAST.CDS.1480

41. CDP-diacylglycerol synthetase (n-C14:1) (rxn08308_c0), EC 2.7.7.41
   CTP + 1,2-ditetradec-7-enoyl-sn-glycerol 3-phosphate → PPi + H+ + CDP-1,2-ditetradec-7-enoylglycerol  (cytosol_0)
   Genes: Tepidimicrobiaceae_MAG_04__testmultiplegenomes.RAST.CDS.329

42. Phosphatidylglycerol synthase (n-C14:1) (rxn09110_c0), EC 2.7.8.5
   Glycerol-3-phosphate + CDP-1,2-ditetradec-7-enoylglycerol ⇌ CMP + Phosphatidylglycerophosphate ditetradec-7-enoyl  (cytosol_0)
   Genes: Tepidimicrobiaceae_MAG_04__testmultiplegenomes.RAST.CDS.1245 or Tepidimicrobiaceae_MAG_04__testmultiplegenomes.RAST.CDS.2083 or Tepidimicrobiaceae_MAG_04__testmultiplegenomes.RAST.CDS.96

43. anteisoheptadecanoyl-Diacylglycerol kinase (rxn10254_c0), EC 2.7.1.107
   ATP + 1,2-Dianteisoheptadecanoyl-sn-glycerol ⇌ ADP + 1,2-dianteisoheptadecanoyl-sn-glycerol 3-phosphate  (cytosol_0)
   Genes: Tepidimicrobiaceae_MAG_04__testmultiplegenomes.RAST.CDS.1480

44. anteisoheptadecanoyl-phosphatidate cytidylyltransferase (rxn10221_c0), EC 2.7.7.41
   CTP + 1,2-dianteisoheptadecanoyl-sn-glycerol 3-phosphate → PPi + H+ + CDP-1,2-dianteisoheptadecanoylglycerol  (cytosol_0)
   Genes: Tepidimicrobiaceae_MAG_04__testmultiplegenomes.RAST.CDS.329

45. anteisoheptadecanoyl-CDPdiacylglycerol:sn-glycerol-3-phosphate 3-phosphatidyltransferase (rxn10260_c0), EC 2.7.8.5
   Glycerol-3-phosphate + CDP-1,2-dianteisoheptadecanoylglycerol ⇌ CMP + Dianteisoheptadecanoylphosphatidylglycerophosphate  (cytosol_0)
   Genes: Tepidimicrobiaceae_MAG_04__testmultiplegenomes.RAST.CDS.2083 or Tepidimicrobiaceae_MAG_04__testmultiplegenomes.RAST.CDS.96 or Tepidimicrobiaceae_MAG_04__testmultiplegenomes.RAST.CDS.1245

46. 5-methyl-3-hydroxy-hexanoyl-ACP hydro-lyase (rxn05386_c0), EC 4.2.1.0
   5-methyl-3-hydroxy-hexanoyl-ACP ⇌ H2O + 5-methyl-trans-hex-2-enoyl-ACP  (cytosol_0)
   Genes: Tepidimicrobiaceae_MAG_04__testmultiplegenomes.RAST.CDS.1182

47. 7-methyl-3-hydroxy-octanoyl-ACP hydro-lyase (rxn05390_c0), EC 4.2.1.0
   7-methyl-3-hydroxy-octanoyl-ACP ⇌ H2O + 7-methyl-trans-oct-2-enoyl-ACP  (cytosol_0)
   Genes: Tepidimicrobiaceae_MAG_04__testmultiplegenomes.RAST.CDS.1182

48. ATP L selenomethione S adenosyltransferase (rxn03264_c0), EC 2.5.1.6
   H2O + ATP + Selenomethionine → Phosphate + PPi + H+ + Se-Adenosylselenomethionine  (cytosol_0)
   Genes: Tepidimicrobiaceae_MAG_04__testmultiplegenomes.RAST.CDS.1159

49. NAD kinase (dTTP) (rxn10060_c0), EC 2.7.1.23
   NAD + TTP → NADP + H+ + dTDP  (cytosol_0)
   Genes: Tepidimicrobiaceae_MAG_04__testmultiplegenomes.RAST.CDS.2032

50. palmitoyl-lipoteichoic acid synthesis (n=24), linked, N-acetylglucosamine substituted (rxn10307_c0), EC 2.7.8.-
   24 UDP-N-acetylglucosamine + Palmitoyllipoteichoic acid (n=24), linked, unsubstituted ⇌ 24 UDP + Palmitoyllipoteichoic acid (n=24), linked, N-acetyl-D-glucosamine  (cytosol_0)
   Genes: Tepidimicrobiaceae_MAG_04__testmultiplegenomes.RAST.CDS.345 or Tepidimicrobiaceae_MAG_04__testmultiplegenomes.RAST.CDS.1793

51. methionyl aminopeptidase (rxn12638_c0)
   H2O + gly-pro-L → Glycine + L-Proline  (cytosol_0)
   Genes: Tepidimicrobiaceae_MAG_04__testmultiplegenomes.RAST.CDS.1577 or Tepidimicrobiaceae_MAG_04__testmultiplegenomes.RAST.CDS.581 or (Tepidimicrobiaceae_MAG_04__testmultiplegenomes.RAST.CDS.1206 or Tepidimicrobiaceae_MAG_04__testmultiplegenomes.RAST.CDS.1629 or Tepidimicrobiaceae_MAG_04__testmultiplegenomes.RAST.CDS.1207) or Tepidimicrobiaceae_MAG_04__testmultiplegenomes.RAST.CDS.581

52. isopentadecanoyl-Diacylglycerol kinase (rxn10256_c0), EC 2.7.1.107
   ATP + 1,2-Diisopentadecanoyl-sn-glycerol ⇌ ADP + 1,2-diisopentadecanoyl-sn-glycerol 3-phosphate  (cytosol_0)
   Genes: Tepidimicrobiaceae_MAG_04__testmultiplegenomes.RAST.CDS.1480

53. isopentadecanoyl-phosphatidate cytidylyltransferase (rxn10223_c0), EC 2.7.7.41
   CTP + 1,2-diisopentadecanoyl-sn-glycerol 3-phosphate → PPi + H+ + CDP-1,2-diisopentadecanoylglycerol  (cytosol_0)
   Genes: Tepidimicrobiaceae_MAG_04__testmultiplegenomes.RAST.CDS.329

54. isopentadecanoyl-CDPdiacylglycerol:sn-glycerol-3-phosphate 3-phosphatidyltransferase (rxn10262_c0), EC 2.7.8.5
   Glycerol-3-phosphate + CDP-1,2-diisopentadecanoylglycerol ⇌ CMP + Diisopentadecanoylphosphatidylglycerophosphate  (cytosol_0)
   Genes: Tepidimicrobiaceae_MAG_04__testmultiplegenomes.RAST.CDS.1245 or Tepidimicrobiaceae_MAG_04__testmultiplegenomes.RAST.CDS.2083 or Tepidimicrobiaceae_MAG_04__testmultiplegenomes.RAST.CDS.96

55. anteisopentadecanoyl-lipoteichoic acid synthesis (n=24), linked, N-acetylglucosamine substituted (rxn10314_c0), EC 2.7.8.-
   24 UDP-N-acetylglucosamine + Anteisopentadecanoyllipoteichoic acid (n=24), linked, unsubstituted ⇌ 24 UDP + Anteisopentadecanoyllipoteichoic acid (n=24), linked, N-acetyl-D-glucosamine  (cytosol_0)
   Genes: Tepidimicrobiaceae_MAG_04__testmultiplegenomes.RAST.CDS.345 or Tepidimicrobiaceae_MAG_04__testmultiplegenomes.RAST.CDS.1793

56. diacylglycerol kinase (n-C18:1) (rxn08300_c0), EC 2.7.1.107
   ATP + 1,2-Diacyl-sn-glycerol dioctadec-11-enoyl ⇌ ADP + 1,2-dioctadec-11-enoyl-sn-glycerol 3-phosphate  (cytosol_0)
   Genes: Tepidimicrobiaceae_MAG_04__testmultiplegenomes.RAST.CDS.1480

57. CDP-diacylglycerol synthetase (n-C18:1) (rxn08312_c0), EC 2.7.7.41
   CTP + 1,2-dioctadec-11-enoyl-sn-glycerol 3-phosphate → PPi + H+ + CDP-1,2-dioctadec-11-enoylglycerol  (cytosol_0)
   Genes: Tepidimicrobiaceae_MAG_04__testmultiplegenomes.RAST.CDS.329

58. Phosphatidylglycerol synthase (n-C18:1) (rxn09114_c0), EC 2.7.8.5
   Glycerol-3-phosphate + CDP-1,2-dioctadec-11-enoylglycerol ⇌ CMP + Phosphatidylglycerophosphate dioctadec-11-enoyl  (cytosol_0)
   Genes: Tepidimicrobiaceae_MAG_04__testmultiplegenomes.RAST.CDS.1245 or Tepidimicrobiaceae_MAG_04__testmultiplegenomes.RAST.CDS.96 or Tepidimicrobiaceae_MAG_04__testmultiplegenomes.RAST.CDS.2083

59. diacylglycerol kinase (n-C16:0) (rxn08297_c0), EC 2.7.1.107
   ATP + 1,2-Diacyl-sn-glycerol dihexadecanoyl → ADP + 1,2-dihexadecanoyl-sn-glycerol 3-phosphate  (cytosol_0)
   Genes: Tepidimicrobiaceae_MAG_04__testmultiplegenomes.RAST.CDS.1480

60. CDP-diacylglycerol synthetase (n-C16:0) (rxn08309_c0), EC 2.7.7.41
   CTP + 1,2-dihexadecanoyl-sn-glycerol 3-phosphate → PPi + H+ + CDP-1,2-dihexadecanoylglycerol  (cytosol_0)
   Genes: Tepidimicrobiaceae_MAG_04__testmultiplegenomes.RAST.CDS.329

61. Phosphatidylglycerol synthase (n-C16:0) (rxn09111_c0), EC 2.7.8.5
   Glycerol-3-phosphate + CDP-1,2-dihexadecanoylglycerol ⇌ CMP + Phosphatidylglycerophosphate dihexadecanoyl  (cytosol_0)
   Genes: Tepidimicrobiaceae_MAG_04__testmultiplegenomes.RAST.CDS.1245 or Tepidimicrobiaceae_MAG_04__testmultiplegenomes.RAST.CDS.2083 or Tepidimicrobiaceae_MAG_04__testmultiplegenomes.RAST.CDS.96

62. Undecaprenyl-diphospho-N-acetylmuramoyl-(N-acetylglucosamine)- (rxn03406_c0), EC 6.3.1.2
   ATP + NH3 + Undecaprenyl-diphospho-N-acetylmuramoyl-(N-acetylglucosamine)-L-alanyl-D-glutamyl-L-lysyl-D-alanyl-D-alanine → ADP + Phosphate + H+ + Undecaprenyl-diphospho-N-acetylmuramoyl-(N-acetylglucosamine)-L-alanyl-D-glutaminyl-L-lysyl-D-alanyl-D-alanine  (cytosol_0)
   Genes: Tepidimicrobiaceae_MAG_04__testmultiplegenomes.RAST.CDS.1799

63. 11-methyl-3-hydroxy-dodecanoyl-ACP hydro-lyase (rxn05398_c0), EC 4.2.1.0
   11-methyl-3-hydroxy-dodecanoyl-ACP ⇌ H2O + 11-methyl-trans-dodec-2-enoyl-ACP  (cytosol_0)
   Genes: Tepidimicrobiaceae_MAG_04__testmultiplegenomes.RAST.CDS.1182

64. guanylate kinase (GMP:dATP) (rxn09562_c0)
   H+ + dATP + GMP ⇌ GDP + dADP  (cytosol_0)
   Genes: Tepidimicrobiaceae_MAG_04__testmultiplegenomes.RAST.CDS.641

65. RNA transcription (rxn13784_c0)
   → RNA transcription  (cytosol_0)
   Genes: (Tepidimicrobiaceae_MAG_04__testmultiplegenomes.RAST.CDS.1066 or Tepidimicrobiaceae_MAG_04__testmultiplegenomes.RAST.CDS.1067) and Tepidimicrobiaceae_MAG_04__testmultiplegenomes.RAST.CDS.865 and Tepidimicrobiaceae_MAG_04__testmultiplegenomes.RAST.CDS.1716 and Tepidimicrobiaceae_MAG_04__testmultiplegenomes.RAST.CDS.805 and Tepidimicrobiaceae_MAG_04__testmultiplegenomes.RAST.CDS.1641 and (Tepidimicrobiaceae_MAG_04__testmultiplegenomes.RAST.CDS.1067 or Tepidimicrobiaceae_MAG_04__testmultiplegenomes.RAST.CDS.1066) and (Tepidimicrobiaceae_MAG_04__testmultiplegenomes.RAST.CDS.1346 or Tepidimicrobiaceae_MAG_04__testmultiplegenomes.RAST.CDS.1034)

66. 3-hydroxyacyl-[acyl-carrier-protein] dehydratase (n-C12:1) (rxn07976_c0), EC 4.2.1.61
   (R)-3-hydroxy-cis-dodec-5-enoyl-[acyl-carrier protein] ⇌ H2O + trans-3-cis-5-dodecenoyl-[acyl-carrier protein]  (cytosol_0)
   Genes: Tepidimicrobiaceae_MAG_04__testmultiplegenomes.RAST.CDS.1182

67. murein D,D-carboxypeptidase (murein5p4p) (periplasm) (rxn08893_c0), EC 3.4.16.4
   H2O + two linked disacharide pentapeptide and tetrapeptide murein units (uncrosslinked, middle of chain) ⇌ D-Alanine + two linked disacharide tetrapeptide murein units (uncrosslinked, middle of chain)  (cytosol_0)
   Genes: Tepidimicrobiaceae_MAG_04__testmultiplegenomes.RAST.CDS.830 or Tepidimicrobiaceae_MAG_04__testmultiplegenomes.RAST.CDS.819 or Tepidimicrobiaceae_MAG_04__testmultiplegenomes.RAST.CDS.63

68. UDP-N-acetylmuramoyl-L-alanyl-D-gamma-glutamyl-meso-2,6-diaminopimelate-D-alanine L,D-carboxypeptidase (rxn09359_c0)
   H2O + UDP-N-acetylmuramoyl-L-alanyl-D-gamma-glutamyl-meso-2,6-diaminopimelate-D-alanine ⇌ D-Alanine + UDP-N-acetylmuramoyl-L-alanyl-D-gamma-glutamyl-meso-2-6-diaminopimelate  (cytosol_0)
   Genes: Tepidimicrobiaceae_MAG_04__testmultiplegenomes.RAST.CDS.728

69. murein D,D-carboxypeptidase (murein5px4p) (periplasm) (rxn08890_c0), EC 3.4.16.4
   H2O + two disacharide linked murein units, pentapeptide crosslinked tetrapeptide (A2pm->D-ala) (middle of chain) ⇌ D-Alanine + two disacharide linked murein units, tetrapeptide corsslinked tetrapeptide (A2pm->D-ala) (middle of chain)  (cytosol_0)
   Genes: Tepidimicrobiaceae_MAG_04__testmultiplegenomes.RAST.CDS.63 or Tepidimicrobiaceae_MAG_04__testmultiplegenomes.RAST.CDS.819 or Tepidimicrobiaceae_MAG_04__testmultiplegenomes.RAST.CDS.830

70. 14-methyl-3-hydroxy-hexa-decanoyl-ACP hydro-lyase (rxn05381_c0), EC 4.2.1.0
   14-methyl-3-hydroxy-hexa-decanoyl-ACP ⇌ H2O + 14-methyl-trans-hexa-dec-2-enoyl-ACP  (cytosol_0)
   Genes: Tepidimicrobiaceae_MAG_04__testmultiplegenomes.RAST.CDS.1182

71. Acetyl-CoA:maltose O-acetyltransferase (rxn01133_c0), EC 2.3.1.79
   Acetyl-CoA + Maltose → CoA + Acetyl-maltose  (cytosol_0)
   Genes: Tepidimicrobiaceae_MAG_04__testmultiplegenomes.RAST.CDS.602

72. aminopeptidase (rxn12643_c0), EC 3.4.13.18
   H2O + Ala-Leu → L-Alanine + L-Leucine  (cytosol_0)
   Genes: Tepidimicrobiaceae_MAG_04__testmultiplegenomes.RAST.CDS.1577 or Tepidimicrobiaceae_MAG_04__testmultiplegenomes.RAST.CDS.581 or (Tepidimicrobiaceae_MAG_04__testmultiplegenomes.RAST.CDS.1206 or Tepidimicrobiaceae_MAG_04__testmultiplegenomes.RAST.CDS.1629 or Tepidimicrobiaceae_MAG_04__testmultiplegenomes.RAST.CDS.1207) or Tepidimicrobiaceae_MAG_04__testmultiplegenomes.RAST.CDS.581

73. 15-methyl-3-hydroxy-hexa-decanoyl-ACP hydro-lyase (rxn05406_c0), EC 4.2.1.0
   15-methyl-3-hydroxy-hexa-decanoyl-ACP ⇌ H2O + 15-methyl-trans-hexa-dec-2-enoyl-ACP  (cytosol_0)
   Genes: Tepidimicrobiaceae_MAG_04__testmultiplegenomes.RAST.CDS.1182

74. myristoyl-lipoteichoic acid synthesis (n=24), linked, glucose substituted (rxn10299_c0), EC 2.4.1.52
   24 UDP-glucose + Myristoyllipoteichoic acid (n=24), linked, unsubstituted ⇌ 24 UDP + Myristoyllipoteichoic acid (n=24), linked, glucose substituted  (cytosol_0)
   Genes: Tepidimicrobiaceae_MAG_04__testmultiplegenomes.RAST.CDS.1228 or Tepidimicrobiaceae_MAG_04__testmultiplegenomes.RAST.CDS.944

75. Protein biosynthesis (rxn13782_c0)
   → Protein biosynthesis  (cytosol_0)
   Genes: (Tepidimicrobiaceae_MAG_04__testmultiplegenomes.RAST.CDS.1432 and Tepidimicrobiaceae_MAG_04__testmultiplegenomes.RAST.CDS.1733 and Tepidimicrobiaceae_MAG_04__testmultiplegenomes.RAST.CDS.1359 and Tepidimicrobiaceae_MAG_04__testmultiplegenomes.RAST.CDS.1693 and Tepidimicrobiaceae_MAG_04__testmultiplegenomes.RAST.CDS.1695 and Tepidimicrobiaceae_MAG_04__testmultiplegenomes.RAST.CDS.1726 and Tepidimicrobiaceae_MAG_04__testmultiplegenomes.RAST.CDS.1739 and Tepidimicrobiaceae_MAG_04__testmultiplegenomes.RAST.CDS.650 and Tepidimicrobiaceae_MAG_04__testmultiplegenomes.RAST.CDS.1064 and Tepidimicrobiaceae_MAG_04__testmultiplegenomes.RAST.CDS.618 and Tepidimicrobiaceae_MAG_04__testmultiplegenomes.RAST.CDS.1247 and Tepidimicrobiaceae_MAG_04__testmultiplegenomes.RAST.CDS.1718 and Tepidimicrobiaceae_MAG_04__testmultiplegenomes.RAST.CDS.1736 and Tepidimicrobiaceae_MAG_04__testmultiplegenomes.RAST.CDS.1485 and Tepidimicrobiaceae_MAG_04__testmultiplegenomes.RAST.CDS.1486 and Tepidimicrobiaceae_MAG_04__testmultiplegenomes.RAST.CDS.1719 and Tepidimicrobiaceae_MAG_04__testmultiplegenomes.RAST.CDS.1070 and Tepidimicrobiaceae_MAG_04__testmultiplegenomes.RAST.CDS.1725 and (Tepidimicrobiaceae_MAG_04__testmultiplegenomes.RAST.CDS.2150 or Tepidimicrobiaceae_MAG_04__testmultiplegenomes.RAST.CDS.371) and Tepidimicrobiaceae_MAG_04__testmultiplegenomes.RAST.CDS.1709 and (Tepidimicrobiaceae_MAG_04__testmultiplegenomes.RAST.CDS.669 or Tepidimicrobiaceae_MAG_04__testmultiplegenomes.RAST.CDS.466) and Tepidimicrobiaceae_MAG_04__testmultiplegenomes.RAST.CDS.1730 and Tepidimicrobiaceae_MAG_04__testmultiplegenomes.RAST.CDS.34 and Tepidimicrobiaceae_MAG_04__testmultiplegenomes.RAST.CDS.1727 and Tepidimicrobiaceae_MAG_04__testmultiplegenomes.RAST.CDS.1472 and Tepidimicrobiaceae_MAG_04__testmultiplegenomes.RAST.CDS.1805 and (Tepidimicrobiaceae_MAG_04__testmultiplegenomes.RAST.CDS.133 or Tepidimicrobiaceae_MAG_04__testmultiplegenomes.RAST.CDS.134 or Tepidimicrobiaceae_MAG_04__testmultiplegenomes.RAST.CDS.1741) and Tepidimicrobiaceae_MAG_04__testmultiplegenomes.RAST.CDS.1932 and Tepidimicrobiaceae_MAG_04__testmultiplegenomes.RAST.CDS.32 and Tepidimicrobiaceae_MAG_04__testmultiplegenomes.RAST.CDS.993 and Tepidimicrobiaceae_MAG_04__testmultiplegenomes.RAST.CDS.1743 and Tepidimicrobiaceae_MAG_04__testmultiplegenomes.RAST.CDS.117 and Tepidimicrobiaceae_MAG_04__testmultiplegenomes.RAST.CDS.372 and Tepidimicrobiaceae_MAG_04__testmultiplegenomes.RAST.CDS.1790 and Tepidimicrobiaceae_MAG_04__testmultiplegenomes.RAST.CDS.1728 and Tepidimicrobiaceae_MAG_04__testmultiplegenomes.RAST.CDS.1742 and Tepidimicrobiaceae_MAG_04__testmultiplegenomes.RAST.CDS.1069 and Tepidimicrobiaceae_MAG_04__testmultiplegenomes.RAST.CDS.1110 and Tepidimicrobiaceae_MAG_04__testmultiplegenomes.RAST.CDS.174 and Tepidimicrobiaceae_MAG_04__testmultiplegenomes.RAST.CDS.1074 and Tepidimicrobiaceae_MAG_04__testmultiplegenomes.RAST.CDS.1063 and Tepidimicrobiaceae_MAG_04__testmultiplegenomes.RAST.CDS.357 and Tepidimicrobiaceae_MAG_04__testmultiplegenomes.RAST.CDS.1355 and Tepidimicrobiaceae_MAG_04__testmultiplegenomes.RAST.CDS.467 and Tepidimicrobiaceae_MAG_04__testmultiplegenomes.RAST.CDS.1720 and Tepidimicrobiaceae_MAG_04__testmultiplegenomes.RAST.CDS.1124 and Tepidimicrobiaceae_MAG_04__testmultiplegenomes.RAST.CDS.1729 and Tepidimicrobiaceae_MAG_04__testmultiplegenomes.RAST.CDS.1818 and Tepidimicrobiaceae_MAG_04__testmultiplegenomes.RAST.CDS.1940 and Tepidimicrobiaceae_MAG_04__testmultiplegenomes.RAST.CDS.868 and Tepidimicrobiaceae_MAG_04__testmultiplegenomes.RAST.CDS.1548 and Tepidimicrobiaceae_MAG_04__testmultiplegenomes.RAST.CDS.1804 and (Tepidimicrobiaceae_MAG_04__testmultiplegenomes.RAST.CDS.1717 or Tepidimicrobiaceae_MAG_04__testmultiplegenomes.RAST.CDS.792) and Tepidimicrobiaceae_MAG_04__testmultiplegenomes.RAST.CDS.1735 and Tepidimicrobiaceae_MAG_04__testmultiplegenomes.RAST.CDS.1928 and Tepidimicrobiaceae_MAG_04__testmultiplegenomes.RAST.CDS.1734 and Tepidimicrobiaceae_MAG_04__testmultiplegenomes.RAST.CDS.1715 and Tepidimicrobiaceae_MAG_04__testmultiplegenomes.RAST.CDS.1710 and Tepidimicrobiaceae_MAG_04__testmultiplegenomes.RAST.CDS.1806 and Tepidimicrobiaceae_MAG_04__testmultiplegenomes.RAST.CDS.1738 and Tepidimicrobiaceae_MAG_04__testmultiplegenomes.RAST.CDS.1926 and Tepidimicrobiaceae_MAG_04__testmultiplegenomes.RAST.CDS.1745 and (Tepidimicrobiaceae_MAG_04__testmultiplegenomes.RAST.CDS.132 or Tepidimicrobiaceae_MAG_04__testmultiplegenomes.RAST.CDS.1740) and Tepidimicrobiaceae_MAG_04__testmultiplegenomes.RAST.CDS.1732 and Tepidimicrobiaceae_MAG_04__testmultiplegenomes.RAST.CDS.1610 and Tepidimicrobiaceae_MAG_04__testmultiplegenomes.RAST.CDS.1731 and Tepidimicrobiaceae_MAG_04__testmultiplegenomes.RAST.CDS.2188 and Tepidimicrobiaceae_MAG_04__testmultiplegenomes.RAST.CDS.1737 and Tepidimicrobiaceae_MAG_04__testmultiplegenomes.RAST.CDS.1642 and (Tepidimicrobiaceae_MAG_04__testmultiplegenomes.RAST.CDS.116 or Tepidimicrobiaceae_MAG_04__testmultiplegenomes.RAST.CDS.1855) and Tepidimicrobiaceae_MAG_04__testmultiplegenomes.RAST.CDS.1700 and Tepidimicrobiaceae_MAG_04__testmultiplegenomes.RAST.CDS.1008 and Tepidimicrobiaceae_MAG_04__testmultiplegenomes.RAST.CDS.1744) or Tepidimicrobiaceae_MAG_04__testmultiplegenomes.RAST.CDS.1370 or Tepidimicrobiaceae_MAG_04__testmultiplegenomes.RAST.CDS.1081 or Tepidimicrobiaceae_MAG_04__testmultiplegenomes.RAST.CDS.1071 or Tepidimicrobiaceae_MAG_04__testmultiplegenomes.RAST.CDS.1068